ectocyc_23_juillet_correct_with_REVERSE (sthiele/pyasp): L-valine degradation I
Organism: an organism or community that the file does not name
3 reactions.
The model file names no subsystems; reactions are grouped by the subsystem or pathway that their identifiers have in BiGG, VMH, KEGG or MetaCyc, so a group may be only a fragment of its pathway.

reaction | equation | compartment | EC | gene rule | PMID
RXN-11213 | (S)-methylmalonate-semialdehyde: C4H5O3 + coenzyme A: C21H32N7O16P3S + NAD+: C21H26N7O14P2 + H2O: H2O -> propanoyl-CoA: C24H36N7O17P3S + bicarbonate: CHO3 + NADH: C21H27N7O14P2 + H+: H | CCO-CYTOSOL | - | - | -
MEPROPCOA-FAD-RXN: 2-Methylpropanoyl-CoA:(acceptor) 2,3-oxidoreductase | isobutyryl-CoA: C25H38N7O17P3S + FAD: C27H31N9O15P2 -> methylacrylyl-CoA: C25H36N7O17P3S + FADH2: C27H33N9O15P2 | CCO-CYTOSOL | - | - | -
METHYLACYLYLCOA-HYDROXY-RXN: Enoyl hydrase | methylacrylyl-CoA: C25H36N7O17P3S + H2O: H2O -> (S)-3-hydroxy-isobutyryl-CoA: C25H38N7O18P3S | CCO-CYTOSOL | - | - | -